L-cysteine biosynthesis VII (from S-sulfo-L-cysteine) in an organism or community that the file does not name
Subsystem of 180_genome (pavan-kumar-s/community_modelling), a genome-scale metabolic model of an organism or community that the file does not name. It holds 4 reactions and 1 gene.

1. acetyl-CoA:L-serine O-acetyltransferase (rxn00423_c0), EC 2.3.1.30
   Acetyl-CoA + L-Serine => CoA + O-Acetyl-L-serine  (cytosol)
   Genes: NODE_1_1854380_1853766

2. Glutathione:protein-disulfide oxidoreductase (rxn06256_c0), EC 1.8.4.2
   2 GSH + Insulin <=> Oxidized glutathione + Insulin dithiol  (cytosol)

3. Glutathione:protein-disulfide oxidoreductase (rxn06527_c0), EC 1.8.4.2
   Oxidized glutathione + Protein dithiol <=> 2 GSH + Protein disulfide  (cytosol)

4. glutaredoxin reductase (rxn08670_c0), EC 1.8.4.2
   2 GSH + glutaredoxin (oxidized) <=> Oxidized glutathione + glutaredoxin (reduced)  (cytosol)